One subsystem of 60920.0 (lanl/friendlyNets), a genome-scale metabolic model of Sanguibacter keddieii: 16 reactions and 25 genes.
The model file names no subsystems; reactions are grouped by the subsystem or pathway that their identifiers have in BiGG, VMH, KEGG or MetaCyc, so a group may be only a fragment of its pathway.

1. D-Glyceraldehyde-3-phosphate:NAD+ oxidoreductase(phosphorylating), EC 1.2.1.12, 1.2.1.59
   NAD + Phosphate + Glyceraldehyde3-phosphate ⇌ 1,3-Bisphospho-D-glycerate + NADH + H+  (cytosol)
   Genes: ACZ21927.1

2. ATP:3-phospho-D-glycerate 1-phosphotransferase, EC 2.7.2.3
   ATP + 3-Phosphoglycerate ⇌ ADP + 1,3-Bisphospho-D-glycerate  (cytosol)
   Genes: ACZ21926.1

3. GTP:oxaloacetate carboxy-lyase (adding GTP;phosphoenolpyruvate-forming), EC 4.1.1.32
   Oxaloacetate + GTP → CO2 + GDP + Phosphoenolpyruvate  (cytosol)
   Genes: ACZ20636.1

4. 2-phospho-D-glycerate hydro-lyase (phosphoenolpyruvate-forming), EC 4.2.1.11
   2-Phospho-D-glycerate ⇌ H2O + Phosphoenolpyruvate  (cytosol)
   Genes: ACZ20738.1

5. beta-D-Glucose 6-phosphate ketol-isomerase, EC 5.3.1.9
   beta-D-Glucose 6-phosphate ⇌ D-fructose-6-phosphate  (cytosol)
   Genes: ACZ20467.1

6. (S)-Lactate:NAD+ oxidoreductase, EC 1.1.1.27
   NAD + L-Lactate ⇌ NADH + Pyruvate + H+  (cytosol)
   Genes: ACZ22220.1

7. ATP:pyruvate 2-O-phosphotransferase, EC 2.7.1.40
   ATP + Pyruvate → ADP + Phosphoenolpyruvate + H+  (cytosol)
   Genes: ACZ20361.1 or ACZ21991.1

8. pyruvate:thiamin diphosphate acetaldehydetransferase (decarboxylating), EC 1.2.4.1, 2.2.1.6, 4.1.1.1
   Pyruvate + TPP + H+ → CO2 + 2-Hydroxyethyl-ThPP  (cytosol)
   Genes: (ACZ21015.1 and ACZ21014.1) or (ACZ21808.1 and ACZ21809.1) or ACZ21352.1

9. 2-(alpha-Hydroxyethyl)thiamine diphosphate:lipoamide, EC 1.2.4.1
   2-Hydroxyethyl-ThPP + Lipoamide ⇌ S-Acetyldihydrolipoamide + TPP  (cytosol)
   Genes: (ACZ21808.1 and ACZ21809.1) or ACZ21352.1

10. acetyl-CoA:enzyme N6-(dihydrolipoyl)lysine S-acetyltransferase, EC 2.3.1.12
   Acetyl-CoA + Dihydrolipoamide ⇌ CoA + S-Acetyldihydrolipoamide  (cytosol)
   Genes: ACZ21810.1 or ACZ21481.1

11. D-glyceraldehyde-3-phosphate aldose-ketose-isomerase, EC 5.3.1.1
   Glyceraldehyde3-phosphate ⇌ Glycerone-phosphate  (cytosol)
   Genes: ACZ21925.1

12. 2-Phospho-D-glycerate 2,3-phosphomutase, EC 5.4.2.1, 5.4.2.11, 5.4.2.12
   2-Phospho-D-glycerate ⇌ 3-Phosphoglycerate  (cytosol)
   Genes: ACZ23087.1

13. Ethanol:NAD+ oxidoreductase, EC 1.1.1.1, 1.1.1.71
   Ethanol + NAD ⇌ NADH + H+ + Acetaldehyde  (cytosol)
   Genes: ACZ20912.1 or ACZ21854.1 or ACZ20021.1 or ACZ21598.1

14. Acetaldehyde:NAD+ oxidoreductase, EC 1.2.1.3, 1.2.1.5
   H2O + NAD + Acetaldehyde → NADH + Acetate + 2 H+  (cytosol)
   Genes: ACZ21281.1

15. Acetate:CoA ligase (AMP-forming), EC 6.2.1.1
   ATP + CoA + Acetate → PPi + AMP + Acetyl-CoA + H+  (cytosol)
   Genes: ACZ21859.1 or ACZ23240.1

16. alpha-D-Glucose 1-phosphate 1,6-phosphomutase, EC 5.4.2.2, 5.4.2.5
   Glucose-1-phosphate ⇌ D-glucose-6-phosphate  (cytosol)
   Genes: ACZ20124.1

Genes: ACZ21808.1, ACZ21809.1, ACZ21352.1, ACZ20361.1, ACZ21991.1, ACZ21927.1, ACZ21281.1, ACZ20636.1, ACZ20467.1, ACZ22220.1, ACZ21925.1, ACZ21810.1, ACZ21481.1, ACZ21926.1, ACZ23087.1, ACZ20912.1, ACZ21854.1, ACZ20021.1, ACZ21598.1, ACZ21015.1, ACZ21014.1, ACZ20738.1, ACZ21859.1, ACZ23240.1, ACZ20124.1

Subsystem: Glycolysis / Gluconeogenesis